A KEGG organism pathway
Organism: Panicum hallii (Hall's panicgrass) (Eukaryotes > Plants > Monocots > Grass family) (part 5 of 12)
Derived from the reference map by orthology, which does not show that the pathway is active here.

## Reaction sequence 57
2) 1-Acyl-sn-glycerol 3-phosphate <=> Phosphatidate. Phosphatidate + CoA <=> 1-Acyl-sn-glycerol 3-phosphate + Acyl-CoA (R02241, EC 2.3.1.51). Catalysed by 1-acyl-sn-glycerol-3-phosphate acyltransferase: 112877847; lysocardiolipin and lysophospholipid acyltransferase: 112886546, 112894201; lysophospholipid acyltransferase: 112886924; lysophosphatidic acid acyltransferase / lysophosphatidylinositol acyltransferase: 112902727; TAG lipase / steryl ester hydrolase / phospholipase A2 / LPA acyltransferase: 112874731, 112891899.
3) Phosphatidate <=> 1,2-Diacyl-sn-glycerol. Phosphatidate + H2O <=> 1,2-Diacyl-sn-glycerol + Orthophosphate (R02239, EC 3.1.3.4). Catalysed by phosphatidate phosphatase LPIN: 112884414, 112901916.
4) 1,2-Diacyl-sn-glycerol <=> Triacylglycerol. Triacylglycerol + CoA <=> 1,2-Diacyl-sn-glycerol + Acyl-CoA (R02251, EC 2.3.1.20). Catalysed by diacylglycerol O-acyltransferase 1: 112886216, 112890486; diacylglycerol O-acyltransferase 2, plant: 112880945, 112889354, 112898190; diacylglycerol O-acyltransferase 3, plant: 112886405; diacylglycerol/phytol O-acyltransferase: 112881477, 112893635.

## Reaction sequence 58
1) Octanoyl-[acp] <=> [Lipoyl-carrier protein E2]-N6-octanoyl-L-lysine. Octanoyl-[acp] + Lipoyl-carrier protein E2 <=> [Lipoyl-carrier protein E2]-N6-octanoyl-L-lysine + Acyl-carrier protein (R12427, EC 2.3.1.181). Catalysed by lipoyl(octanoyl) transferase: 112884067.
2) [Lipoyl-carrier protein E2]-N6-octanoyl-L-lysine <=> Enzyme N6-(dihydrolipoyl)lysine. [Lipoyl-carrier protein E2]-N6-octanoyl-L-lysine + [Fe-S] cluster scaffold protein carrying a [4Fe-4S]2+ cluster + 2 S-Adenosyl-L-methionine + 2 Reduced [2Fe-2S] ferredoxin + 8 H+ <=> Enzyme N6-(dihydrolipoyl)lysine + [Fe-S] cluster scaffold protein + 2 Hydrogen sulfide + 4 Fe2+ + 2 L-Methionine + 2 5'-Deoxyadenosine + 2 Oxidized [2Fe-2S] ferredoxin (R12423, EC 2.8.1.8). Catalysed by lipoyl synthase: 112895321, 112899589.
3) From the substrate of step 1: Octanoyl-[acp] <=> [Glycine cleavage system H]-N6-octanoyl-L-lysine. Octanoyl-[acp] + Glycine cleavage system H <=> [Glycine cleavage system H]-N6-octanoyl-L-lysine + Acyl-carrier protein (R12428, EC 2.3.1.181). Catalysed by lipoyl(octanoyl) transferase: 112884067; lipoyl(octanoyl) transferase 2: 112874567, 112874568.
4) [Glycine cleavage system H]-N6-octanoyl-L-lysine <=> Dihydrolipoylprotein. [Glycine cleavage system H]-N6-octanoyl-L-lysine + [Fe-S] cluster scaffold protein carrying a [4Fe-4S]2+ cluster + 2 S-Adenosyl-L-methionine + 2 Reduced [2Fe-2S] ferredoxin + 8 H+ <=> Dihydrolipoylprotein + [Fe-S] cluster scaffold protein + 2 Hydrogen sulfide + 4 Fe2+ + 2 L-Methionine + 2 5'-Deoxyadenosine + 2 Oxidized [2Fe-2S] ferredoxin (R12424, EC 2.8.1.8). Catalysed by lipoyl synthase: 112895321, 112899589.

## Reaction sequence 59
1) D-Fructose 6-phosphate <=> D-Glucosamine 6-phosphate. L-Glutamine + D-Fructose 6-phosphate <=> L-Glutamate + D-Glucosamine 6-phosphate (R00768, EC 2.6.1.16). Catalysed by glutamine---fructose-6-phosphate transaminase (isomerizing): 112884648, 112903270.
2) D-Glucosamine 6-phosphate <=> N-Acetyl-D-glucosamine 6-phosphate. Acetyl-CoA + D-Glucosamine 6-phosphate <=> CoA + N-Acetyl-D-glucosamine 6-phosphate (R02058, EC 2.3.1.4). Catalysed by glucosamine-phosphate N-acetyltransferase: 112882265, 112902771.
3) N-Acetyl-D-glucosamine 6-phosphate <=> N-Acetyl-alpha-D-glucosamine 1-phosphate (R08193, EC 5.4.2.3). Catalysed by phosphoacetylglucosamine mutase: 112893790.
4) N-Acetyl-alpha-D-glucosamine 1-phosphate <=> UDP-N-acetyl-alpha-D-glucosamine. UTP + N-Acetyl-alpha-D-glucosamine 1-phosphate <=> Diphosphate + UDP-N-acetyl-alpha-D-glucosamine (R00416, EC 2.7.7.23). Catalysed by UDP-N-acetylglucosamine/UDP-N-acetylgalactosamine diphosphorylase: 112897240, 112899752.

## Reaction sequence 60
1) Chorismate <=> Prephenate (R01715, EC 5.4.99.5). Catalysed by chorismate mutase: 112894913, 112895579, 112897698.
2) Prephenate <=> L-Arogenate. Oxaloacetate + L-Arogenate <=> L-Aspartate + Prephenate (R01731, EC 2.6.1.78). Catalysed by bifunctional aspartate aminotransferase and glutamate/aspartate-prephenate aminotransferase: 112884505. Alternatively: L-Arogenate + 2-Oxoglutarate <=> Prephenate + L-Glutamate (R07276, EC 2.6.1.79). Catalysed by bifunctional aspartate aminotransferase and glutamate/aspartate-prephenate aminotransferase: 112884505.
3) L-Arogenate <=> L-Phenylalanine. L-Arogenate <=> L-Phenylalanine + H2O + CO2 (R00691, EC 4.2.1.51, 4.2.1.91). Catalysed by arogenate/prephenate dehydratase: 112874343, 112877814, 112880253, 112882570, 112883263, 112901463.

## Reaction sequence 61
1) L-Ornithine <=> L-Glutamate 5-semialdehyde. L-Ornithine + 2-Oxoglutarate <=> L-Glutamate 5-semialdehyde + L-Glutamate (R00667, EC 2.6.1.13). Catalysed by ornithine--oxo-acid transaminase: 112876265.
2) L-Glutamate 5-semialdehyde <=> (S)-1-Pyrroline-5-carboxylate. L-Glutamate 5-semialdehyde <=> (S)-1-Pyrroline-5-carboxylate + H2O (R03314). Non-enzymatic.
3) (S)-1-Pyrroline-5-carboxylate <=> L-Proline. L-Proline + NAD+ <=> (S)-1-Pyrroline-5-carboxylate + NADH + H+ (R01248, EC 1.5.1.2). Catalysed by pyrroline-5-carboxylate reductase: 112892163. Alternatively: L-Proline + NADP+ <=> (S)-1-Pyrroline-5-carboxylate + NADPH + H+ (R01251, EC 1.5.1.2). Catalysed by pyrroline-5-carboxylate reductase: 112892163.
4) L-Proline <=> (S)-1-Pyrroline-5-carboxylate. L-Proline + Quinone <=> (S)-1-Pyrroline-5-carboxylate + Hydroquinone (R01253, EC 1.5.5.2). Catalysed by proline dehydrogenase: 112876860.

## Reaction sequence 62
1) 5-(2-Hydroxyethyl)-4-methylthiazole <=> 4-Methyl-5-(2-phosphooxyethyl)thiazole. ATP + 5-(2-Hydroxyethyl)-4-methylthiazole <=> ADP + 4-Methyl-5-(2-phosphooxyethyl)thiazole (R04448, EC 2.7.1.50). Catalysed by hydroxyethylthiazole kinase: 112894229.
2) New starting compound: 4-Amino-5-hydroxymethyl-2-methylpyrimidine <=> 4-Amino-2-methyl-5-(phosphooxymethyl)pyrimidine. ATP + 4-Amino-5-hydroxymethyl-2-methylpyrimidine <=> ADP + 4-Amino-2-methyl-5-(phosphooxymethyl)pyrimidine (R03471, EC 2.7.1.49). Catalysed by hydroxymethylpyrimidine kinase / phosphomethylpyrimidine kinase / thiamine-phosphate diphosphorylase: 112886880.
3) 4-Amino-2-methyl-5-(phosphooxymethyl)pyrimidine <=> 4-Amino-5-hydroxymethyl-2-methylpyrimidine diphosphate. Reaction R04509 (112886880), as in step 4 of reaction sequence 38.
4) 4-Amino-5-hydroxymethyl-2-methylpyrimidine diphosphate + 4-Methyl-5-(2-phosphooxyethyl)thiazole <=> Thiamin monophosphate. 4-Amino-5-hydroxymethyl-2-methylpyrimidine diphosphate + 4-Methyl-5-(2-phosphooxyethyl)thiazole <=> Diphosphate + Thiamin monophosphate (R03223, EC 2.5.1.3). Catalysed by hydroxymethylpyrimidine kinase / phosphomethylpyrimidine kinase / thiamine-phosphate diphosphorylase: 112886880.

## Reaction sequence 63
1) L-Tryptophan <=> Tryptamine. L-Tryptophan <=> Tryptamine + CO2 (R00685, EC 4.1.1.105, 4.1.1.28). Catalysed by aromatic-L-amino-acid/L-tryptophan decarboxylase: 112878703, 112888143, 112897228, 112897682, 112897684, 112901937, 112901938, 112902810, 112903284.
2) Tryptamine <=> Serotonin. Tryptamine + [Reduced NADPH---hemoprotein reductase] + Oxygen <=> Serotonin + [Oxidized NADPH---hemoprotein reductase] + H2O (R12659, EC 1.14.14.186). Catalysed by tryptamine 5-hydroxylase: 112872368, 112882865, 112886382.
3) Serotonin <=> N-Acetylserotonin. Acetyl-CoA + Serotonin <=> CoA + N-Acetylserotonin (R02911, EC 2.3.1.87). Catalysed by aralkylamine N-acetyltransferase: 112887367, 112896668.
4) N-Acetylserotonin <=> Melatonin. S-Adenosyl-L-methionine + N-Acetylserotonin <=> S-Adenosyl-L-homocysteine + Melatonin (R03130, EC 2.1.1.4). Catalysed by caffeic acid 3-O-methyltransferase / acetylserotonin O-methyltransferase / flavone 3'-O-methyltransferase: 112897072.

## Reaction sequence 64
1) Lycopene <=> delta-Carotene (R06963, EC 5.5.1.18). Catalysed by lycopene epsilon-cyclase: 112895026.
2) delta-Carotene <=> alpha-Carotene (R06962, EC 5.5.1.19). Catalysed by lycopene beta-cyclase: 112891363.
3) alpha-Carotene <=> Zeinoxanthin. alpha-Carotene + 2 Reduced ferredoxin + H+ + Oxygen <=> Zeinoxanthin + 2 Oxidized ferredoxin + H2O (R07530, EC 1.14.15.24, 1.14.-.-). Catalysed by beta-carotene 3-hydroxylase: 112875902, 112898761; beta-ring hydroxylase: 112892514.
4) Zeinoxanthin <=> Lutein. Zeinoxanthin + [Reduced NADPH---hemoprotein reductase] + Oxygen <=> Lutein + [Oxidized NADPH---hemoprotein reductase] + H2O (R07531, EC 1.14.14.158). Catalysed by carotenoid epsilon hydroxylase: 112876006.

## Reaction sequence 65
1) Violaxanthin <=> Antheraxanthin. Violaxanthin + Ascorbate <=> Antheraxanthin + Dehydroascorbate + H2O (R07178, EC 1.23.5.1). Catalysed by violaxanthin de-epoxidase: 112899519.
2) Antheraxanthin <=> Zeaxanthin. Antheraxanthin + Ascorbate <=> Zeaxanthin + Dehydroascorbate + H2O (R07179, EC 1.23.5.1). Catalysed by violaxanthin de-epoxidase: 112899519.
3) Zeaxanthin <=> Antheraxanthin. Zeaxanthin + 2 Reduced ferredoxin + 2 H+ + Oxygen <=> Antheraxanthin + 2 Oxidized ferredoxin + H2O (R06946, EC 1.14.15.21). Catalysed by zeaxanthin epoxidase: 112899746.
4) Antheraxanthin <=> Violaxanthin. Antheraxanthin + 2 Reduced ferredoxin + 2 H+ + Oxygen <=> Violaxanthin + 2 Oxidized ferredoxin + H2O (R06947, EC 1.14.15.21). Catalysed by zeaxanthin epoxidase: 112899746.

## Reaction sequence 66
1) Lycopene <=> gamma-Carotene (R05341, EC 5.5.1.19). Catalysed by lycopene beta-cyclase: 112891363.
2) gamma-Carotene <=> beta-Carotene (R03824, EC 5.5.1.19). Catalysed by lycopene beta-cyclase: 112891363.
3) beta-Carotene => beta-Cryptoxanthin. beta-Carotene + 2 Reduced ferredoxin + H+ + Oxygen <=> beta-Cryptoxanthin + 2 Oxidized ferredoxin + H2O (R07558, EC 1.14.15.24, 1.14.-.-). Catalysed by beta-carotene 3-hydroxylase: 112875902, 112898761; beta-ring hydroxylase: 112892514.
4) beta-Cryptoxanthin => Zeaxanthin. beta-Cryptoxanthin + 2 Reduced ferredoxin + H+ + Oxygen <=> Zeaxanthin + 2 Oxidized ferredoxin + H2O (R07559, EC 1.14.15.24, 1.14.-.-). Catalysed by beta-carotene 3-hydroxylase: 112875902, 112898761; beta-ring hydroxylase: 112892514.

## Reaction sequence 67
1) 3-Phospho-D-glycerate <=> 3-Phosphonooxypyruvate. 3-Phospho-D-glycerate + NAD+ <=> 3-Phosphonooxypyruvate + NADH + H+ (R01513, EC 1.1.1.95). Catalysed by D-3-phosphoglycerate dehydrogenase / 2-oxoglutarate reductase: 112890779, 112897262, 112899407.
2) 3-Phosphonooxypyruvate <=> O-Phospho-L-serine. O-Phospho-L-serine + 2-Oxoglutarate <=> 3-Phosphonooxypyruvate + L-Glutamate (R04173, EC 2.6.1.52). Catalysed by phosphoserine aminotransferase: 112877325.
3) O-Phospho-L-serine <=> L-Serine. O-Phospho-L-serine + H2O <=> L-Serine + Orthophosphate (R00582, EC 3.1.3.3). Catalysed by phosphoserine phosphatase: 112885533, 112887104, 112902176.

## Reaction sequence 68
1) L-Glutamate <=> 4-Aminobutanoate. L-Glutamate <=> 4-Aminobutanoate + CO2 (R00261, EC 4.1.1.15). Catalysed by glutamate decarboxylase: 112875141, 112877718, 112896768, 112898917, 112900278.
2) 4-Aminobutanoate <=> Succinate semialdehyde. 4-Aminobutanoate + Pyruvate <=> Succinate semialdehyde + L-Alanine (R10178, EC 2.6.1.96). Catalysed by 4-aminobutyrate---pyruvate transaminase: 112897762, 112898816.
3) Succinate semialdehyde <=> Succinate. Succinate semialdehyde + NAD+ + H2O <=> Succinate + NADH + H+ (R00713, EC 1.2.1.24). Catalysed by succinate-semialdehyde dehydrogenase, mitochondrial: 112872977.

## Reaction sequence 69
1) L-Methionine <=> S-Adenosyl-L-methionine. Reaction R00177 (112875007, 112885019, 112893219, 112895814), as in step 1 of reaction sequence 17.
2) S-Adenosyl-L-methionine <=> 1-Aminocyclopropane-1-carboxylate. S-Adenosyl-L-methionine <=> 1-Aminocyclopropane-1-carboxylate + 5'-Methylthioadenosine (R00179, EC 4.4.1.14). Catalysed by 1-aminocyclopropane-1-carboxylate synthase: 112876230, 112887357, 112894523; 1-aminocyclopropane-1-carboxylate synthase 1/2/6: 112901520.
3) 1-Aminocyclopropane-1-carboxylate <=> Ethylene. 1-Aminocyclopropane-1-carboxylate + Ascorbate + Oxygen <=> Ethylene + Cyanide ion + Dehydroascorbate + CO2 + 2 H2O (R07214, EC 1.14.17.4). Catalysed by aminocyclopropanecarboxylate oxidase: 112876977, 112881839, 112883521, 112883923, 112885787, 112889898, 112895078, 112902902, 112903366.

## Reaction sequence 70
1) Dimethylallyl diphosphate + Isopentenyl diphosphate <=> Geranyl diphosphate. Dimethylallyl diphosphate + Isopentenyl diphosphate <=> Diphosphate + Geranyl diphosphate (R01658, EC 2.5.1.1). Catalysed by farnesyl diphosphate synthase: 112886261, 112892315, 112892316, 112892317, 112892420, 112899989, 112900612; geranylgeranyl diphosphate synthase, type II: 112880475, 112883221, 112884002, 112891911; geranyl diphosphate synthase: 112889793, 112896248.
2) Geranyl diphosphate + Isopentenyl diphosphate <=> trans,trans-Farnesyl diphosphate. Geranyl diphosphate + Isopentenyl diphosphate <=> Diphosphate + trans,trans-Farnesyl diphosphate (R02003, EC 2.5.1.10). Catalysed by farnesyl diphosphate synthase: 112886261, 112892315, 112892316, 112892317, 112892420, 112899989, 112900612; geranylgeranyl diphosphate synthase, type II: 112880475, 112883221, 112884002, 112891911.
3) trans,trans-Farnesyl diphosphate + Isopentenyl diphosphate <=> Geranylgeranyl diphosphate. trans,trans-Farnesyl diphosphate + Isopentenyl diphosphate <=> Diphosphate + Geranylgeranyl diphosphate (R02061, EC 2.5.1.29). Catalysed by geranylgeranyl diphosphate synthase, type II: 112880475, 112883221, 112884002, 112891911.

## Reaction sequence 71
1) 1D-myo-Inositol 1,3,4-trisphosphate <=> 1D-myo-Inositol 1,3,4,6-tetrakisphosphate. ATP + 1D-myo-Inositol 1,3,4-trisphosphate <=> ADP + 1D-myo-Inositol 1,3,4,6-tetrakisphosphate (R03429, EC 2.7.1.159). Catalysed by inositol-1,3,4-trisphosphate 5/6-kinase / inositol-tetrakisphosphate 1-kinase: 112873481, 112874997, 112875034, 112875785, 112895088; inositol-1,3,4-trisphosphate 5/6-kinase: 112881993.
2) 1D-myo-Inositol 1,3,4,6-tetrakisphosphate <=> 1D-myo-Inositol 1,3,4,5,6-pentakisphosphate. ATP + 1D-myo-Inositol 1,3,4,6-tetrakisphosphate <=> ADP + 1D-myo-Inositol 1,3,4,5,6-pentakisphosphate (R03478, EC 2.7.1.140). Catalysed by inositol-polyphosphate multikinase: 112874040.
3) 1D-myo-Inositol 1,3,4,5,6-pentakisphosphate <=> Phytic acid. Phytic acid + ADP <=> 1D-myo-Inositol 1,3,4,5,6-pentakisphosphate + ATP (R05202, EC 2.7.1.158). Catalysed by inositol-pentakisphosphate 2-kinase: 112901262.

## Reaction sequence 72
1) Naringenin <=> Dihydrokaempferol. Naringenin + 2-Oxoglutarate + Oxygen <=> Dihydrokaempferol + Succinate + CO2 (R02444, EC 1.14.11.9). Catalysed by naringenin 3-dioxygenase: 112900936.
2) Dihydrokaempferol <=> cis-3,4-Leucopelargonidin. cis-3,4-Leucopelargonidin + NADP+ <=> Dihydrokaempferol + NADPH + H+ (R03123, EC 1.1.1.219). Catalysed by bifunctional dihydroflavonol 4-reductase/flavanone 4-reductase: 112892049.
3) cis-3,4-Leucopelargonidin <=> Pelargonidin. cis-3,4-Leucopelargonidin + 2-Oxoglutarate + Oxygen <=> Pelargonidin + Succinate + CO2 + 2 H2O (R04276, EC 1.14.20.4). Catalysed by anthocyanidin synthase: 112888327.

## Reaction sequence 73
1) L-Glutamate <=> L-Glutamyl 5-phosphate. ATP + L-Glutamate <=> ADP + L-Glutamyl 5-phosphate (R00239, EC 2.7.2.11). Catalysed by delta-1-pyrroline-5-carboxylate synthetase: 112884356, 112892130.
2) L-Glutamyl 5-phosphate <=> L-Glutamate 5-semialdehyde. L-Glutamate 5-semialdehyde + Orthophosphate + NADP+ <=> L-Glutamyl 5-phosphate + NADPH + H+ (R03313, EC 1.2.1.41). Catalysed by delta-1-pyrroline-5-carboxylate synthetase: 112884356, 112892130.
3) L-Glutamate 5-semialdehyde <=> (S)-1-Pyrroline-5-carboxylate. L-Glutamate 5-semialdehyde <=> (S)-1-Pyrroline-5-carboxylate + H2O (R03314). Non-enzymatic.
4) (S)-1-Pyrroline-5-carboxylate <=> L-Proline. Reaction R01251 (112892163), as in step 3 of reaction sequence 61.

## Reaction sequence 74
1) Triacylglycerol <=> 1,2-Diacyl-sn-glycerol. Triacylglycerol + H2O <=> 1,2-Diacyl-sn-glycerol + Fatty acid (R02250, EC 3.1.1.3). Catalysed by TAG lipase / steryl ester hydrolase / phospholipase A2 / LPA acyltransferase: 112874731, 112891899.
2) 1,2-Diacyl-sn-glycerol <=> 1-Acylglycerol. 1,2-Diacyl-sn-glycerol + H2O <=> 1-Acylglycerol + Fatty acid (R02687, EC 3.1.1.3). Catalysed by TAG lipase / steryl ester hydrolase / phospholipase A2 / LPA acyltransferase: 112874731, 112891899.
3) 1-Acylglycerol <=> Glycerol. 1-Acylglycerol + H2O <=> Glycerol + Fatty acid (R01351, EC 3.1.1.23). Catalysed by acylglycerol lipase: 112877094, 112880563, 112882279, 112891729, 112895038.

## Reaction sequence 75
1) Choline <=> Betaine aldehyde. Choline + Oxygen + 2 Reduced ferredoxin + 2 H+ <=> Betaine aldehyde + 2 H2O + 2 Oxidized ferredoxin (R07409, EC 1.14.15.7). Catalysed by choline monooxygenase: 112889400.
2) Betaine aldehyde <=> Betaine. Betaine aldehyde + NAD+ + H2O <=> Betaine + NADH + 2 H+ (R02565, EC 1.2.1.8). Catalysed by betaine-aldehyde dehydrogenase: 112896996, 112899370; aldehyde dehydrogenase family 7 member A1: 112879547. Alternatively: Betaine aldehyde + NADP+ + H2O <=> Betaine + NADPH + 2 H+ (R02566, EC 1.2.1.8). Catalysed by betaine-aldehyde dehydrogenase: 112896996, 112899370; aldehyde dehydrogenase family 7 member A1: 112879547.

## Reaction sequence 76
1) Nitrate <=> Nitrite. Nitrite + NAD+ + H2O <=> Nitrate + NADH + H+ (R00794, EC 1.7.1.1, 1.7.1.2). Catalysed by nitrate reductase (NAD(P)H): 112892413, 112896561, 112897841, 112898311. Alternatively: Nitrite + NADP+ + H2O <=> Nitrate + NADPH + H+ (R00796, EC 1.7.1.2, 1.7.1.3). Catalysed by nitrate reductase (NAD(P)H): 112892413, 112896561, 112897841, 112898311.
2) Nitrite <=> Ammonia. Ammonia + 2 H2O + 6 Oxidized ferredoxin <=> Nitrite + 6 Reduced ferredoxin + 6 H+ (R00790, EC 1.7.7.1). Catalysed by ferredoxin-nitrite reductase: 112875847.

## Reaction sequence 77
1) Pectin <=> Pectate. Pectin + n H2O <=> n Methanol + Pectate (R02362, EC 3.1.1.11). Catalysed by pectinesterase: 112877288, 112877299, 112879701, 112881354, 112881547, 112885239, 112885576, 112886478, 112891849, 112892457, 112892700, 112892759, 112893110, 112893653, 112894694, 112901572, 112902813.
2) Pectate <=> Digalacturonate. Pectate + H2O <=> Digalacturonate + Pectate (R02360, EC 3.2.1.15). Catalysed by polygalacturonase: 112873805, 112877693, 112885518, 112885519, 112892309, 112892839, 112901455.
3) Digalacturonate <=> D-Galacturonate. Digalacturonate + H2O <=> 2 D-Galacturonate (R07413, EC 3.2.1.67). Catalysed by galacturan 1,4-alpha-galacturonidase: 112874824, 112889170, 112889173, 112890677, 112890682, 112890726, 112890732, 112891143, 112895021, 112898578, 112898588.

## Reaction sequence 78
1) Ethanolamine <=> Ethanolamine phosphate. ATP + Ethanolamine <=> ADP + Ethanolamine phosphate (R01468, EC 2.7.1.82). Catalysed by ethanolamine kinase: 112882468; choline/ethanolamine kinase: 112884023, 112891417, 112892026.
2) Ethanolamine phosphate <=> CDP-ethanolamine. CTP + Ethanolamine phosphate <=> Diphosphate + CDP-ethanolamine (R02038, EC 2.7.7.14). Catalysed by ethanolamine-phosphate cytidylyltransferase: 112887713, 112896647, 112903052.
3) CDP-ethanolamine <=> Phosphatidylethanolamine. CDP-ethanolamine + 1,2-Diacyl-sn-glycerol <=> CMP + Phosphatidylethanolamine (R02057, EC 2.7.8.1). Catalysed by ethanolaminephosphotransferase: 112882481, 112889578.

## Reaction sequence 79
1) Carbamoyl phosphate + L-Ornithine <=> L-Citrulline. Carbamoyl phosphate + L-Ornithine <=> Orthophosphate + L-Citrulline (R01398, EC 2.1.3.3). Catalysed by ornithine carbamoyltransferase: 112878969.
2) L-Citrulline + L-Aspartate <=> N-(L-Arginino)succinate. ATP + L-Citrulline + L-Aspartate <=> AMP + Diphosphate + N-(L-Arginino)succinate (R01954, EC 6.3.4.5). Catalysed by argininosuccinate synthase: 112886592.
3) N-(L-Arginino)succinate <=> L-Arginine + Fumarate. N-(L-Arginino)succinate <=> Fumarate + L-Arginine (R01086, EC 4.3.2.1). Catalysed by argininosuccinate lyase: 112876881.

## Reaction sequence 80
1) UDP-glucose <=> UDP-glucuronate. UDP-glucose + H2O + 2 NAD+ <=> UDP-glucuronate + 2 NADH + 2 H+ (R00286, EC 1.1.1.22). Catalysed by UDPglucose 6-dehydrogenase: 112874773, 112876487, 112876618, 112882065, 112896969.
2) UDP-glucuronate <=> UDP-D-xylose. UDP-glucuronate <=> UDP-D-xylose + CO2 (R01384, EC 4.1.1.35). Catalysed by UDP-glucuronate decarboxylase: 112874198, 112875314, 112880249, 112884527, 112893060, 112894441; UDP-apiose/xylose synthase: 112892529.
3) UDP-D-xylose <=> UDP-L-arabinose. UDP-L-arabinose <=> UDP-D-xylose (R01473, EC 5.1.3.5). Catalysed by UDP-arabinose 4-epimerase: 112878036, 112880331, 112899977.

## Reaction sequence 81
1) D-Glucose 1-phosphate <=> UDP-glucose. Reaction R00289 (112879062, 112882698, 112888690, 112885818), as in step 1 of reaction sequence 49.
2) UDP-glucose <=> UDP-6-sulfoquinovose. UDP-glucose + Sulfite <=> UDP-6-sulfoquinovose + H2O (R05775, EC 3.13.1.1). Catalysed by UDP-sulfoquinovose synthase: 112885980.
3) UDP-6-sulfoquinovose + 1,2-Diacyl-sn-glycerol <=> Sulfoquinovosyldiacylglycerol. UDP-6-sulfoquinovose + 1,2-Diacyl-sn-glycerol <=> Sulfoquinovosyldiacylglycerol + UDP (R06867). Catalysed by sulfoquinovosyltransferase: 112875067, 112881666, 112893536.

## Reaction sequence 82
1) UDP-glucose <=> UDP-4-dehydro-6-deoxy-D-glucose. UDP-glucose <=> UDP-4-dehydro-6-deoxy-D-glucose + H2O (R00293, EC 4.2.1.76). Catalysed by UDP-glucose 4,6-dehydratase: 112875100, 112878466, 112884099, 112899646.
2) UDP-4-dehydro-6-deoxy-D-glucose <=> UDP-4-keto-rhamnose (R08704, EC 1.1.1.-, 5.1.3.-). Catalysed by 3,5-epimerase/4-reductase: 112893336.
3) UDP-4-keto-rhamnose <=> UDP-L-rhamnose. UDP-4-keto-rhamnose + NADPH + H+ <=> UDP-L-rhamnose + NADP+ (R08705, EC 1.1.1.-). Catalysed by 3,5-epimerase/4-reductase: 112893336.

## Reaction sequence 83
1) myo-Inositol <=> D-Glucuronate. myo-Inositol + Oxygen <=> D-Glucuronate + H2O (R01184, EC 1.13.99.1). Catalysed by inositol oxygenase: 112891179.
2) D-Glucuronate <=> D-Glucuronate 1-phosphate. ATP + D-Glucuronate <=> ADP + D-Glucuronate 1-phosphate (R01476, EC 2.7.1.43). Catalysed by glucuronokinase: 112893630.
3) D-Glucuronate 1-phosphate <=> UDP-glucuronate. UTP + D-Glucuronate 1-phosphate <=> Diphosphate + UDP-glucuronate (R01381, EC 2.7.7.64). Catalysed by UDP-sugar pyrophosphorylase: 112888690.

## Reaction sequence 84
1) Sulfate <=> Adenylyl sulfate. ATP + Sulfate <=> Diphosphate + Adenylyl sulfate (R00529, EC 2.7.7.4). Catalysed by 3'-phosphoadenosine 5'-phosphosulfate synthase: 112875064, 112901645.
2) Adenylyl sulfate <=> Sulfite. AMP + Sulfite + Glutathione disulfide <=> Adenylyl sulfate + 2 Glutathione (R05717, EC 1.8.4.9). Catalysed by adenylyl-sulfate reductase (glutathione): 112881988.
3) Sulfite <=> Hydrogen sulfide. Hydrogen sulfide + 6 Oxidized ferredoxin + 3 H2O <=> Sulfite + 6 Reduced ferredoxin + 6 H+ (R00859, EC 1.8.7.1). Catalysed by sulfite reductase (ferredoxin): 112885051.

## Reaction sequence 85
1) L-Serine <=> O-Acetyl-L-serine. L-Serine + Acetyl-CoA <=> O-Acetyl-L-serine + CoA (R00586, EC 2.3.1.30). Catalysed by serine O-acetyltransferase: 112875093, 112876957, 112886278, 112891479.
2) O-Acetyl-L-serine + Hydrogen sulfide <=> L-Cysteine. O-Acetyl-L-serine + Hydrogen sulfide <=> L-Cysteine + Acetate (R00897, EC 2.5.1.47). Catalysed by cysteine synthase: 112874262, 112887293, 112888805, 112888806, 112890922, 112893686, 112900219; L-3-cyanoalanine synthase/ cysteine synthase: 112899701.

## Reaction sequence 86
1) L-Arginine <=> L-Ornithine. L-Arginine + H2O <=> L-Ornithine + Urea (R00551, EC 3.5.3.1). Catalysed by arginase: 112900409.
2) L-Ornithine <=> Putrescine. L-Ornithine <=> Putrescine + CO2 (R00670, EC 4.1.1.17). Catalysed by ornithine decarboxylase: 112882111, 112882782.

## Reaction sequence 87
1) L-Glutamate <=> gamma-L-Glutamyl-L-cysteine. ATP + L-Glutamate + L-Cysteine <=> ADP + Orthophosphate + gamma-L-Glutamyl-L-cysteine (R00894, EC 6.3.2.2). Catalysed by glutamate---cysteine ligase: 112886149, 112894044.
2) gamma-L-Glutamyl-L-cysteine <=> Glutathione. ATP + gamma-L-Glutamyl-L-cysteine + Glycine <=> ADP + Orthophosphate + Glutathione (R00497, EC 6.3.2.3). Catalysed by glutathione synthase: 112884660, 112892591, 112903410.

## Reaction sequence 88
1) Sphingosine <=> Sphingosine 1-phosphate. Sphingosine + ATP <=> Sphingosine 1-phosphate + ADP (R01926, EC 2.7.1.91). Catalysed by sphingosine kinase: 112883238.
2) Sphingosine 1-phosphate <=> Ethanolamine phosphate. Sphingosine 1-phosphate <=> Ethanolamine phosphate + Hexadecenal (R06516, EC 4.1.2.27). Catalysed by sphinganine-1-phosphate aldolase: 112895930.

## Reaction sequence 89
1) Homogentisate + all-trans-Nonaprenyl diphosphate <=> 2-Methyl-6-solanyl-1,4-benzoquinol. Homogentisate + all-trans-Nonaprenyl diphosphate <=> 2-Methyl-6-solanyl-1,4-benzoquinol + Diphosphate + CO2 (R08782, EC 2.5.1.117). Catalysed by homogentisate solanesyltransferase: 112879693.
2) 2-Methyl-6-solanyl-1,4-benzoquinol <=> Plastoquinol-9. S-Adenosyl-L-methionine + 2-Methyl-6-solanyl-1,4-benzoquinol <=> S-Adenosyl-L-homocysteine + Plastoquinol-9 (R10709, EC 2.1.1.295). Catalysed by MPBQ/MSBQ methyltransferase: 112884253.

## Reaction sequence 90
1) L-Arabinose <=> beta-L-Arabinose 1-phosphate. ATP + L-Arabinose <=> ADP + beta-L-Arabinose 1-phosphate (R01754, EC 2.7.1.46). Catalysed by L-arabinokinase: 112890979, 112893999.
2) beta-L-Arabinose 1-phosphate <=> UDP-L-arabinose. UTP + beta-L-Arabinose 1-phosphate <=> Diphosphate + UDP-L-arabinose (R03077, EC 2.7.7.64). Catalysed by UDP-sugar pyrophosphorylase: 112888690.

## Reaction sequence 91
1) GDP-mannose <=> GDP-4-dehydro-6-deoxy-D-mannose. GDP-mannose <=> GDP-4-dehydro-6-deoxy-D-mannose + H2O (R00888, EC 4.2.1.47). Catalysed by GDPmannose 4,6-dehydratase: 112889537.
2) GDP-4-dehydro-6-deoxy-D-mannose <=> GDP-L-fucose. GDP-L-fucose + NADP+ <=> GDP-4-dehydro-6-deoxy-D-mannose + NADPH + H+ (R05692, EC 1.1.1.271). Catalysed by GDP-L-fucose synthase: 112889407, 112889732.

## Reaction sequence 92
1) L-Fucose <=> L-Fucose 1-phosphate. ATP + L-Fucose <=> ADP + L-Fucose 1-phosphate (R03161, EC 2.7.1.52). Catalysed by fucokinase / fucose-1-phosphate guanylyltransferase: 112878344.
2) L-Fucose 1-phosphate <=> GDP-L-fucose. GTP + L-Fucose 1-phosphate <=> Diphosphate + GDP-L-fucose (R01951, EC 2.7.7.30). Catalysed by fucokinase / fucose-1-phosphate guanylyltransferase: 112878344.

## Reaction sequence 93 (genes listed for only part of it)
1) trans,trans-Farnesyl diphosphate <=> Presqualene diphosphate. 2 trans,trans-Farnesyl diphosphate <=> Diphosphate + Presqualene diphosphate (R00702, EC 2.5.1.21). Catalysed by farnesyl-diphosphate farnesyltransferase: 112875283.
2) Presqualene diphosphate <=> Squalene. Presqualene diphosphate + NADPH + H+ <=> Diphosphate + Squalene + NADP+ (R02872, EC 2.5.1.21). Catalysed by farnesyl-diphosphate farnesyltransferase: 112875283.
3) Squalene <=> (S)-2,3-Epoxysqualene. Squalene + Oxygen + [Reduced NADPH---hemoprotein reductase] <=> (S)-2,3-Epoxysqualene + [Oxidized NADPH---hemoprotein reductase] + H2O (R02874, EC 1.14.14.17). Catalysed by squalene monooxygenase: 112874853.
4) (S)-2,3-Epoxysqualene <=> Lanosterol. Reaction R03199. No gene is listed for this step.
5) Lanosterol <=> 4,4-Dimethyl-5alpha-cholesta-8,14,24-trien-3beta-ol. Lanosterol + 3 [Reduced NADPH---hemoprotein reductase] + 3 Oxygen <=> 4,4-Dimethyl-5alpha-cholesta-8,14,24-trien-3beta-ol + Formate + 3 [Oxidized NADPH---hemoprotein reductase] + 4 H2O (R05640, EC 1.14.14.154). Catalysed by sterol 14alpha-demethylase: 112879791, 112879821, 112887680, 112895459, 112902479, 112902990.
6) 4,4-Dimethyl-5alpha-cholesta-8,14,24-trien-3beta-ol <=> 14-Demethyllanosterol. 14-Demethyllanosterol + NADP+ <=> 4,4-Dimethyl-5alpha-cholesta-8,14,24-trien-3beta-ol + NADPH + H+ (R05639, EC 1.3.1.70). Catalysed by Delta14-sterol reductase: 112882588.
7) 14-Demethyllanosterol <=> 4alpha-Methylzymosterol-4-carboxylate. Reaction R07509. No gene is listed for this step.
8) 4alpha-Methylzymosterol-4-carboxylate <=> 3-Keto-4-methylzymosterol. Reaction R07494. No gene is listed for this step.
9) 3-Keto-4-methylzymosterol <=> 4alpha-Methylzymosterol. Reaction R07495. No gene is listed for this step.
10) 4alpha-Methylzymosterol <=> 4alpha-Carboxy-5alpha-cholesta-8,24-dien-3beta-ol. Reaction R12403. No gene is listed for this step.
11) 4alpha-Carboxy-5alpha-cholesta-8,24-dien-3beta-ol <=> Zymosterone. Reaction R12404. No gene is listed for this step.
12) Zymosterone <=> Zymosterol. Reaction R12405. No gene is listed for this step.
13) Zymosterol <=> 5alpha-Cholest-8-en-3beta-ol. Zymosterol + NADPH + H+ <=> 5alpha-Cholest-8-en-3beta-ol + NADP+ (R07498, EC 1.3.1.72). Catalysed by Delta24-sterol reductase: 112884546, 112884560, 112889248.
14) 5alpha-Cholest-8-en-3beta-ol <=> Lathosterol. Lathosterol <=> 5alpha-Cholest-8-en-3beta-ol (R03353, EC 5.3.3.5). Catalysed by cholestenol Delta-isomerase: 112893901, 112894636, 112895106.
15) Lathosterol <=> 7-Dehydrocholesterol. Lathosterol + 2 Ferrocytochrome b5 + Oxygen + 2 H+ <=> 7-Dehydrocholesterol + 2 Ferricytochrome b5 + 2 H2O (R07215, EC 1.14.19.20). Catalysed by Delta7-sterol 5-desaturase: 112893472.
16) 7-Dehydrocholesterol <=> Cholesterol. Cholesterol + NAD+ <=> 7-Dehydrocholesterol + NADH + H+ (R01451, EC 1.3.1.21). Catalysed by 7-dehydrocholesterol reductase: 112903230. Alternatively: Cholesterol + NADP+ <=> 7-Dehydrocholesterol + NADPH + H+ (R01456, EC 1.3.1.21). Catalysed by 7-dehydrocholesterol reductase: 112903230.

## Reaction sequence 94
1) 1-Phosphatidyl-D-myo-inositol <=> (GlcNAc)1 (Ino-P)1. UDP-N-acetyl-D-glucosamine + 1-Phosphatidyl-D-myo-inositol <=> UDP + G00143 (R05916, EC 2.4.1.198). Catalysed by phosphatidylinositol N-acetylglucosaminyltransferase subunit A: 112879674, 112880068; phosphatidylinositol N-acetylglucosaminyltransferase subunit H: 112886305, 112893894; phosphatidylinositol N-acetylglucosaminyltransferase subunit C: 112878777; phosphatidylinositol N-acetylglucosaminyltransferase subunit Q: 112897092; phosphatidylinositol N-acetylglucosaminyltransferase subunit P: 112900308; dolichol phosphate-mannose biosynthesis regulatory protein: 112902768.
2) (GlcNAc)1 (Ino-P)1 <=> (GlcN)1 (Ino-P)1. G00143 + H2O <=> G00144 + Acetate (R05917, EC 3.5.1.89). Catalysed by N-acetylglucosaminylphosphatidylinositol deacetylase: 112899762.
3) (GlcN)1 (Ino-P)1 <=> (GlcN)1 (Ino(acyl)-P)1. G00144 + Palmitoyl-CoA <=> G00145 + CoA (R05918, EC 2.3.-.-). Catalysed by glucosaminylphosphatidylinositol acyltransferase: 112875257.
4) (GlcN)1 (Ino(acyl)-P)1 <=> (GlcN)1 (Ino(acyl)-P)1 (Man)1. Dolichyl phosphate D-mannose + G00145 <=> Dolichyl phosphate + G00146 (R05919, EC 2.4.1.-). Catalysed by GPI mannosyltransferase 1 subunit M: 112880721; GPI mannosyltransferase 1 subunit X: 112884025.
5) (GlcN)1 (Ino(acyl)-P)1 (Man)1 <=> (GlcN)1 (Ino(acyl)-P)1 (Man)2. G00146 + Dolichyl phosphate D-mannose <=> G13128 + Dolichyl phosphate (R12350, EC 2.4.1.-). Catalysed by GPI mannosyltransferase 2: 112886136.
6) (GlcN)1 (Ino(acyl)-P)1 (Man)2 <=> (GlcN)1 (Ino(acyl)-P)1 (Man)2 (EtN)1 (P)1. G13128 + Phosphatidylethanolamine <=> G00148 + 1,2-Diacyl-sn-glycerol (R12351, EC 2.7.-.-). Catalysed by GPI ethanolamine phosphate transferase 1: 112874767.
7) (GlcN)1 (Ino(acyl)-P)1 (Man)2 (EtN)1 (P)1 <=> (GlcN)1 (Ino(acyl)-P)1 (Man)3 (EtN)1 (P)1. Dolichyl phosphate D-mannose + G00148 <=> Dolichyl phosphate + G00149 (R05922, EC 2.4.1.-). Catalysed by GPI mannosyltransferase 3: 112875434.
8) (GlcN)1 (Ino(acyl)-P)1 (Man)3 (EtN)1 (P)1 <=> (GlcN)1 (Ino(acyl)-P)1 (Man)3 (EtN)2 (P)2. Phosphatidylethanolamine + G00149 <=> 1,2-Diacyl-sn-glycerol + G13044 (R08107, EC 2.7.-.-). Catalysed by GPI ethanolamine phosphate transferase 2/3 subunit F: 112873823; GPI ethanolamine phosphate transferase 3 subunit O: 112893180.
9) (GlcN)1 (Ino(acyl)-P)1 (Man)3 (EtN)2 (P)2 <=> (GlcN)1 (Ino(acyl)-P)1 (Man)3 (EtN)3 (P)3. Phosphatidylethanolamine + G13044 <=> 1,2-Diacyl-sn-glycerol + G13152 (R12702, EC 2.7.-.-). Catalysed by GPI ethanolamine phosphate transferase 2/3 subunit F: 112873823; ethanolamine phosphate transferase 2 subunit G: 112878833.

## Reaction sequence 95
1) 5-Phospho-alpha-D-ribose 1-diphosphate <=> 1-(5-Phospho-D-ribosyl)-ATP. 1-(5-Phospho-D-ribosyl)-ATP + Diphosphate <=> ATP + 5-Phospho-alpha-D-ribose 1-diphosphate (R01071, EC 2.4.2.17). Catalysed by ATP phosphoribosyltransferase: 112878155, 112881402.

The pathway described above: Metabolic pathways - Panicum hallii (Hall's panicgrass)
KEGG pathway phai01100
